One subsystem of AGORA2 Salmonella enterica subsp enterica serovar Hartford str 2012K 0272, a genome-scale metabolic model of Salmonella enterica subsp enterica serovar Hartford str 2012K 0272, version 2.01: 3 reactions and 8 genes.

1. 3-Sulfoalanine Carboxy-Lyase, EC 4.1.1.15, 4.1.1.29
   L-cysteate(1-) + H+ => CO2 + Taurine  (cytosol)
   Genes: WP_001278575.1 or WP_000978690.1

2. L-arginine:taurine amidinotransferase
   L-arginine + Taurine <=> Ornithine + Taurocyamine  (cytosol)
   Genes: WP_000130175.1 or WP_001072436.1 or L092_RS0101510 or L092_RS0100590 or L092_RS0116675

3. Hypotaurine:NAD+ Oxidoreductase
   H2O + Hypotaurine + NAD+ <=> H+ + NADH + Taurine  (cytosol)
   Genes: WP_000160764.1

Subsystem: Taurine and hypotaurine metabolism